Cardiolipin Biosynthesis CL(20:1(11Z)/20:1(13Z)/20:1(13Z)/20:1(13Z)) (SMP0082208, PW083224)

Organism: Arabidopsis thaliana
Category: Metabolite Pathway / Metabolic

Summary
Cardiolipin (CL) is an important component of the inner mitochondrial membrane, and it is essential for the optimal function of numerous enzymes that are involved in mitochondrial energy metabolism (Wikipedia). Cardiolipin biosynthesis occurs mainly in the mitochondria. All membrane-localized enzymes are coloured dark green in the image. First, dihydroxyacetone phosphate (or glycerone phosphate) from glycolysis is used by the chloroplastic enzyme glycerol-3-phosphate dehydrogenase [NAD(+)] to synthesize sn-glycerol 3-phosphate. Second, the mitochondrial enzyme glycerol-3-phosphate acyltransferase esterifies an acyl-group to the sn-1 position of sn-glycerol 3-phosphate to form 1-acyl-sn-glycerol 3-phosphate (lysophosphatidic acid or LPA). Third, the enzyme 1-acyl-sn-glycerol-3-phosphate acyltransferase converts LPA into phosphatidic acid (PA or 1,2-diacyl-sn-glycerol 3-phosphate) by esterifying an acyl-group to the sn-2 position of the glycerol backbone. PA is then transferred to the inner mitochondrial membrane to continue cardiolipin synthesis. Fourth, magnesium-dependent phosphatidate cytidylyltransferase catalyzes the conversion of PA into CDP-diacylglycerol. Fifth, CDP-diacylglycerol--glycerol-3-phosphate 3-phosphatidyltransferase synthesizes phosphatidylglycerophosphate (PGP). Sixth, phosphatidylglycerophosphatase and protein-tyrosine phosphatase dephosphorylates PGP to form phosphatidylglycerol (PG). Last, cardiolipin synthase catalyzes the synthesis of cardiolipin by transferring a phosphatidyl group from a second CDP-diacylglycerol to PG. It requires a divalent metal cation cofactor.

Reactions
1. NADH + Dihydroxyacetone phosphate + Hydrogen Ion => NAD + Glycerol 3-phosphate; enzyme: Glycerol-3-phosphate dehydrogenase [NAD(+)], chloroplastic (DHAPRD)
2. Gondoyl-CoA + Glycerol 3-phosphate => Coenzyme A + LPA(20:1(11Z)/0:0); enzyme: glycerol-3-phosphate acyltransferase 1 (GPAT1)
3. Paullinoyl-CoA + LPA(20:1(11Z)/0:0) => Coenzyme A + PA(20:1(11Z)/20:1(13Z)); enzyme: 1-acyl-sn-glycerol-3-phosphate acyltransferase 3 (LPAT3)
4. Transport: PA(20:1(11Z)/20:1(13Z)) [Mitochondrial Outer Membrane] => PA(20:1(11Z)/20:1(13Z)) [Mitochondrial Inner Membrane]
5. Cytidine triphosphate + PA(20:1(11Z)/20:1(13Z)) => CDP-DG(20:1(11Z)/20:1(13Z)) + Pyrophosphate; enzyme: Phosphatidate cytidylyltransferase 1 (CDS1); EC 2.7.7.41
6. CDP-DG(20:1(11Z)/20:1(13Z)) + Glycerol 3-phosphate => Cytidine monophosphate + PGP(20:1(11Z)/20:1(13Z)); enzyme: CDP-diacylglycerol--glycerol-3-phosphate 3-phosphatidyltransferase 1, chloroplastic (PGP1); EC 2.7.8.5
7. Water + PGP(20:1(11Z)/20:1(13Z)) => PG(20:1(11Z)/20:1(13Z)) + Phosphate; enzyme: Putative dual specificity protein phosphatase DSP8 (AT2G35680)
8. PG(20:1(11Z)/20:1(13Z)) + CDP-DG(20:1(13Z)/20:1(13Z)) => CL(20:1(11Z)/20:1(13Z)/20:1(13Z)/20:1(13Z)) + Cytidine monophosphate; enzyme: Cardiolipin synthase (CMP-forming), mitochondrial (CLS)

Linked pathways
Glycolysis via Dihydroxyacetone phosphate

Proteins
Cardiolipin synthase (CMP-forming), mitochondrial (CLS, Q93YW7); Phosphatidate cytidylyltransferase 1 (CDS1, O04928); 1-acyl-sn-glycerol-3-phosphate acyltransferase 3 (LPAT3, Q9SYC8); Putative dual specificity protein phosphatase DSP8 (AT2G35680, Q9ZQP1); glycerol-3-phosphate acyltransferase 1 (GPAT1, Q9SHJ5); CDP-diacylglycerol--glycerol-3-phosphate 3-phosphatidyltransferase 1, chloroplastic (PGP1, O80952); Glycerol-3-phosphate dehydrogenase [NAD(+)] 1, chloroplastic (DHAPRD, Q9SCX9)

Metabolites
CDP-DG(20:1(11Z)/20:1(13Z)); CDP-DG(20:1(13Z)/20:1(13Z)); CL(20:1(11Z)/20:1(13Z)/20:1(13Z)/20:1(13Z)); Coenzyme A; Cytidine monophosphate; Cytidine triphosphate; Dihydroxyacetone phosphate; Glycerol 3-phosphate; Gondoyl-CoA; Hydrogen Ion; LPA(20:1(11Z)/0:0); NAD; NADH; PA(20:1(11Z)/20:1(13Z)); PG(20:1(11Z)/20:1(13Z)); PGP(20:1(11Z)/20:1(13Z)); Paullinoyl-CoA; Phosphate; Pyrophosphate; Water

References
PMID 22409430, PMID 22303259, PMID 9628582, PMID 27862469, PMID 14593172, PMID 12897259, PMID 11130712, PMID 14993207, PMID 9085581, PMID 12068104, PMID 10617197